Cardiolipin Biosynthesis CL(20:2(11Z,14Z)/16:1(9Z)/22:6(4Z,7Z,10Z,13Z,16Z,19Z)/20:4(5Z,8Z,11Z,14Z)) (PW237936)

Organism: Homo sapiens
Category: Metabolic

Summary:
Cardiolipin (CL) is an important component of the inner mitochondrial membrane where it constitutes about 20% of the total lipid composition. It is essential for the optimal function of numerous enzymes that are involved in mitochondrial energy metabolism (Wikipedia). Cardiolipin biosynthesis occurs mainly in the mitochondria, but there also exists an alternative synthesis route for CDP-diacylglycerol that takes place in the endoplasmic reticulum. This second route may supplement this pathway. All membrane-localized enzymes are coloured dark green in the image. First, dihydroxyacetone phosphate (or glycerone phosphate) from glycolysis is used by the cytosolic enzyme glycerol-3-phosphate dehydrogenase [NAD(+)] to synthesize sn-glycerol 3-phosphate. Second, the mitochondrial outer membrane enzyme glycerol-3-phosphate acyltransferase esterifies an acyl-group to the sn-1 position of sn-glycerol 3-phosphate to form 1-acyl-sn-glycerol 3-phosphate (lysophosphatidic acid or LPA). Third, the enzyme 1-acyl-sn-glycerol-3-phosphate acyltransferase converts LPA into phosphatidic acid (PA or 1,2-diacyl-sn-glycerol 3-phosphate) by esterifying an acyl-group to the sn-2 position of the glycerol backbone. PA is then transferred to the inner mitochondrial membrane to continue cardiolipin synthesis. Fourth, magnesium-dependent phosphatidate cytidylyltransferase catalyzes the conversion of PA into CDP-diacylglycerol. Fifth, CDP-diacylglycerol--glycerol-3-phosphate 3-phosphatidyltransferase synthesizes phosphatidylglycerophosphate (PGP). Sixth, phosphatidylglycerophosphatase and protein-tyrosine phosphatase dephosphorylates PGP to form phosphatidylglycerol (PG). Last, cardiolipin synthase catalyzes the synthesis of cardiolipin by transferring a phosphatidyl group from a second CDP-diacylglycerol to PG. It requires a divalent metal cation cofactor.

Reactions among these elements:
1. Dihydroxyacetone phosphate + NADH => Glycerol 3-phosphate + NAD; catalysed by Glycerol-3-phosphate dehydrogenase [NAD(+)], cytoplasmic (GPD1)
2. Eicosadienoyl-CoA + Glycerol 3-phosphate => Coenzyme A + LysoPA(20:2(11Z,14Z)/0:0); catalysed by Glycerol-3-phosphate acyltransferase (GPAM)

Proteins:
Glycerol-3-phosphate dehydrogenase [NAD(+)], cytoplasmic (GPD1, P21695); 1-Acyl-sn-glycerol-3-phosphate acyltransferase epsilon (AGPAT5, Q9NUQ2); Phosphatidate cytidylyltransferase 2 (CDS2, O95674); CDP-diacylglycerol--glycerol-3-phosphate 3-phosphatidyltransferase, mitochondrial (PGS1, Q32NB8); Phosphatidylglycerophosphatase and protein-tyrosine phosphatase 1 (PTPMT1, Q8WUK0); Cardiolipin synthase (CRLS1, Q9UJA2); Glycerol-3-phosphate acyltransferase

Genes in the diagram:
GPAM

Metabolites:
CDP-DG(22:6(4Z,7Z,10Z,13Z,16Z,19Z)/20:4(5Z,8Z,11Z,14Z)); Coenzyme A; Cytidine monophosphate; Cytidine triphosphate; Dihydroxyacetone phosphate; Eicosadienoyl-CoA; Glycerol 3-phosphate; Hydrogen Ion; LysoPA(20:2(11Z,14Z)/0:0); NAD; NADH; PA(20:2(11Z,14Z)/16:1(9Z)); Palmitoleyl-CoA; PG(16:0/16:0); Phosphate; Pyrophosphate; Water

References:
PMID 16678169, PMID 21173190, PMID 22409430, PMID 16460752